AGORA2 Salmonella enterica subsp enterica serovar Enteritidis str 543463 42 20: Phenylalanine metabolism
Organism: Salmonella enterica subsp enterica serovar Enteritidis str 543463 42 20
11 reactions and 22 genes.

- D-Erythrose 4-phosphate + H2O + Phosphoenolpyruvate => 2-Dehydro-3-deoxy-D-arabino-heptonate 7-phosphate + phosphate in the cytosol. 3-deoxy-D-arabino-heptulosonate 7-phosphate synthetase (EC 4.1.2.15), encoded by (SEEE4220_RS44565 or SEEE4220_RS29175 or SEEE4220_RS43105) and unknown genes.
- 2-Dehydro-3-deoxy-D-arabino-heptonate 7-phosphate => 3-Dehydroquinate + phosphate in the cytosol. 3-dehydroquinate synthase (EC 4.2.3.4), encoded by SEEE4220_RS32395.
- 3-Dehydroquinate => 3-Dehydroshikimate + H2O in the cytosol. 3-dehydroquinate dehydratase, irreversible (EC 4.2.1.10), encoded by SEEE4220_RS43640.
- 3-Dehydroshikimate + H+ + NADPH <=> NADP+ + Shikimate in the cytosol. shikimate dehydrogenase (EC 1.1.1.25), encoded by SEEE4220_RS46875 or SEEE4220_RS43645 or SEEE4220_RS43430.
- ATP + Shikimate => ADP + H+ + Shikimate 5-phosphate in the cytosol. shikimate kinase (EC 2.7.1.71), encoded by 984233.3.1518_1.peg or 984233.3.2530_3.peg.
- Phosphoenolpyruvate + Shikimate 5-phosphate <=> 5-O-(1-Carboxyvinyl)-3-phosphoshikimate + phosphate in the cytosol. 3-phosphoshikimate 1-carboxyvinyltransferase (EC 2.5.1.19), encoded by 984233.3.4190_6.peg.
- 5-O-(1-Carboxyvinyl)-3-phosphoshikimate => chorismate + phosphate in the cytosol. chorismate synthase (EC 4.2.3.5), encoded by 984233.3.1953.peg.
- chorismate => Prephenate in the cytosol. chorismate mutase (EC 5.4.99.5), encoded by 984233.3.3858_10_23.peg or 984233.3.3860_10_13.peg.
- L-Arogenate + Oxaloacetate <=> L-aspartate + Prephenate in the cytosol. L-arogenate:2-oxoglutarate aminotransferase (EC 2.6.1.57), encoded by 984233.3.1994_21.peg or 984233.3.2730_20.peg or 984233.3.3274_21.peg or 984233.3.3532_16.peg or 984233.3.4611_21.peg or 984233.3.712_21.peg or 984233.3.867_21.peg or 984233.3.912_21.peg.
- H+ + Prephenate => CO2 + H2O + keto-phenylpyruvate in the cytosol. prephenate dehydratase (EC 4.2.1.51), encoded by 984233.3.3860_10_13.peg.
- 2-Oxoglutarate + L-phenylalanine <=> L-glutamate + keto-phenylpyruvate in the cytosol. Phenylalanine Transaminase (EC 2.6.1.1, 2.6.1.42, 2.6.1.5, 2.6.1.57, 2.6.1.58, 2.6.1.9), encoded by 984233.3.1994_21.peg or 984233.3.2730_20.peg or 984233.3.3274_21.peg or 984233.3.3532_16.peg or 984233.3.4611_21.peg or 984233.3.712_21.peg or 984233.3.867_21.peg or 984233.3.912_21.peg.